One subsystem of Gut microbiome atlas model msp_0483, a genome-scale metabolic model of Veillonella sp. CAG:933 (metagenomic species pangenome msp_0483): 6 reactions.
The model file names no subsystems; reactions are grouped by the subsystem or pathway that their identifiers have in BiGG, VMH, KEGG or MetaCyc, so a group may be only a fragment of its pathway.

1. Pyruvate:carbon-dioxide ligase (ADP-forming), EC 6.4.1.1
   ATP + Pyruvate + H2CO3 <-> ADP + Phosphate + Oxaloacetate + H+  (cytosol)

2. (S)-Malate hydro-lyase, EC 4.2.1.2
   L-Malate <-> H2O + Fumarate  (cytosol)

3. Succinate:ubiquinone oxidoreductase, EC 1.3.5.1
   Succinate + Q <-> Fumarate + QH2  (cytosol)

4. citrate hydro-lyase, EC 4.2.1.3, 4.2.1.4
   Citrate <-> H2O + cis-Aconitate  (cytosol)

5. isocitrate hydro-lyase, EC 4.2.1.3
   Isocitrate <-> H2O + cis-Aconitate  (cytosol)

6. 2-oxoglutarate:ferredoxin oxidoreductase (decarboxylating), EC 1.2.7.3
   CoA + 2-Oxoglutarate + 2 Oxidizedferredoxin -> CO2 + 2 H+ + Succinyl-CoA + 2 Reducedferredoxin  (cytosol)

Subsystem: Citrate cycle (TCA cycle)